Roseibacterium-elongatum (paromita98/RECONSTRUCTION-OF-GENOME-SCALE-METABOLIC-MODEL), a genome-scale metabolic model of Roseicyclus elongatus: subsystems with one or two reactions (part 4 of 5)

dTDP-N-acetylthomosamine biosynthesis
- Glucose-1-phosphate + TTP <-> PPi + dTDPglucose in the cytosol. dTTP:alpha-D-glucose-1-phosphate thymidylyltransferase (EC 2.7.7.24), encoded by NZ_CP004372_1_1333607_1332942.
- dTDPglucose -> H2O + dTDP-4-oxo-6-deoxy-D-glucose in the cytosol. dTDPglucose 4,6-hydro-lyase (EC 4.2.1.46), encoded by NZ_CP004372_1_602904_601876.

dTDP-N-acetylviosamine biosynthesis
- Glucose-1-phosphate + TTP <-> PPi + dTDPglucose in the cytosol. dTTP:alpha-D-glucose-1-phosphate thymidylyltransferase (EC 2.7.7.24), encoded by NZ_CP004372_1_1333607_1332942.
- dTDPglucose -> H2O + dTDP-4-oxo-6-deoxy-D-glucose in the cytosol. dTDPglucose 4,6-hydro-lyase (EC 4.2.1.46), encoded by NZ_CP004372_1_602904_601876.

dTDP-3-acetamido-3,6-dideoxy-alpha-D-glucose biosynthesis
- Glucose-1-phosphate + TTP <-> PPi + dTDPglucose in the cytosol. dTTP:alpha-D-glucose-1-phosphate thymidylyltransferase (EC 2.7.7.24), encoded by NZ_CP004372_1_1333607_1332942.
- dTDPglucose -> H2O + dTDP-4-oxo-6-deoxy-D-glucose in the cytosol. dTDPglucose 4,6-hydro-lyase (EC 4.2.1.46), encoded by NZ_CP004372_1_602904_601876.

dTDP-6-deoxy-alpha-D-allose biosynthesis
- Glucose-1-phosphate + TTP <-> PPi + dTDPglucose in the cytosol. dTTP:alpha-D-glucose-1-phosphate thymidylyltransferase (EC 2.7.7.24), encoded by NZ_CP004372_1_1333607_1332942.
- dTDPglucose -> H2O + dTDP-4-oxo-6-deoxy-D-glucose in the cytosol. dTDPglucose 4,6-hydro-lyase (EC 4.2.1.46), encoded by NZ_CP004372_1_602904_601876.

dTDP-alpha-D-mycaminose biosynthesis
- Glucose-1-phosphate + TTP <-> PPi + dTDPglucose in the cytosol. dTTP:alpha-D-glucose-1-phosphate thymidylyltransferase (EC 2.7.7.24), encoded by NZ_CP004372_1_1333607_1332942.
- dTDPglucose -> H2O + dTDP-4-oxo-6-deoxy-D-glucose in the cytosol. dTDPglucose 4,6-hydro-lyase (EC 4.2.1.46), encoded by NZ_CP004372_1_602904_601876.

dTDP-beta-L-4-epi-vancosamine biosynthesis
- Glucose-1-phosphate + TTP <-> PPi + dTDPglucose in the cytosol. dTTP:alpha-D-glucose-1-phosphate thymidylyltransferase (EC 2.7.7.24), encoded by NZ_CP004372_1_1333607_1332942.
- dTDPglucose -> H2O + dTDP-4-oxo-6-deoxy-D-glucose in the cytosol. dTDPglucose 4,6-hydro-lyase (EC 4.2.1.46), encoded by NZ_CP004372_1_602904_601876.

dTDP-beta-L-digitoxose biosynthesis
- Glucose-1-phosphate + TTP <-> PPi + dTDPglucose in the cytosol. dTTP:alpha-D-glucose-1-phosphate thymidylyltransferase (EC 2.7.7.24), encoded by NZ_CP004372_1_1333607_1332942.
- dTDPglucose -> H2O + dTDP-4-oxo-6-deoxy-D-glucose in the cytosol. dTDPglucose 4,6-hydro-lyase (EC 4.2.1.46), encoded by NZ_CP004372_1_602904_601876.

dTDP-D-ravidosamine and dTDP-4-acetyl-D-ravidosamine biosynthesis
- Glucose-1-phosphate + TTP <-> PPi + dTDPglucose in the cytosol. dTTP:alpha-D-glucose-1-phosphate thymidylyltransferase (EC 2.7.7.24), encoded by NZ_CP004372_1_1333607_1332942.
- dTDPglucose -> H2O + dTDP-4-oxo-6-deoxy-D-glucose in the cytosol. dTDPglucose 4,6-hydro-lyase (EC 4.2.1.46), encoded by NZ_CP004372_1_602904_601876.

DIBOA-glucoside biosynthesis
- Indoleglycerol phosphate <-> indol + Glyceraldehyde3-phosphate in the cytosol. (1S,2R)-1-C-(indol-3-yl)glycerol 3-phosphate D-glyceraldehyde-3-phosphate-lyase (EC 4.2.1.20), encoded by NZ_CP004372_1_422751_423509 and NZ_CP004372_1_432356_431139.

(S,S)-butanediol degradation
- NAD + (S,S)-2,3-Butanediol <-> H+ + NADH + ACTN in the cytosol. (S,S)-Butane-2,3-diol:NAD+ oxidoreductase (EC 1.1.1.76), no gene assigned.

(S,S)-butanediol biosynthesis
- NAD + (S,S)-2,3-Butanediol <-> H+ + NADH + ACTN in the cytosol. (S,S)-Butane-2,3-diol:NAD+ oxidoreductase (EC 1.1.1.76), no gene assigned.

testosterone and androsterone degradation to androstendione
- NAD + Estradiol <-> H+ + NADH + Estrone in the cytosol. Estradiol-17beta:NAD+ 17-oxidoreductase (EC 1.1.1.62), no gene assigned.
- NADP + Estradiol <-> H+ + NADPH + Estrone in the cytosol. Estradiol-17beta:NADP+ 17-oxidoreductase (EC 1.1.1.62), no gene assigned.

glycerol degradation III
- H+ + NADH + Propanal <-> NAD + Optal in the cytosol. Propane-1,3-diol:NAD+ 1-oxidoreductase (EC 1.1.1.1), no gene assigned.

D-carnitine degradation II
- NAD + Carnitine <-> H+ + NADH + 3-Dehydrocarnitine in the cytosol. Carnitine:NAD+ 3-oxidoreductase (EC 1.1.1.108), encoded by NZ_CP004372_1_2666640_2667926.

quinate degradation II
- NADP + Shikimate <-> H+ + NADPH + 3-Dehydroshikimate in the cytosol. Shikimate:NADP+ 3-oxidoreductase (EC 1.1.1.25), encoded by NZ_CP004372_1_1052239_1053069.
- 5-Dehydroquinate -> H2O + 3-Dehydroshikimate in the cytosol. 3-Dehydroquinate hydro-lyase (EC 4.2.1.10), no gene assigned.

phosphopantothenate biosynthesis III (archaebacteria)
- NADP + Pantoate <-> H+ + NADPH + 2-Dehydropantoate in the cytosol. (R)-Pantoate:NADP+ 2-oxidoreductase (EC 1.1.1.169), encoded by NZ_CP004372_1_307912_308853.

phenylethylamine degradation II
- H2O + NAD + alpha-Tolualdehyde <-> H+ + NADH + PACT in the cytosol. Phenylacetaldehyde:NAD+ oxidoreductase (EC 1.2.1.39), encoded by NZ_CP004372_1_1632611_1631493 or NZ_CP004372_1_2198498_2197077 or NZ_CP004372_1_3537403_3535997 or NZ_CP004372_1_561563_560139 or NZ_CP004372_1_776122_774692.

styrene degradation
- H2O + NAD + alpha-Tolualdehyde <-> H+ + NADH + PACT in the cytosol. Phenylacetaldehyde:NAD+ oxidoreductase (EC 1.2.1.39), encoded by NZ_CP004372_1_1632611_1631493 or NZ_CP004372_1_2198498_2197077 or NZ_CP004372_1_3537403_3535997 or NZ_CP004372_1_561563_560139 or NZ_CP004372_1_776122_774692.

phenylethanol degradation
- H2O + NAD + alpha-Tolualdehyde <-> H+ + NADH + PACT in the cytosol. Phenylacetaldehyde:NAD+ oxidoreductase (EC 1.2.1.39), encoded by NZ_CP004372_1_1632611_1631493 or NZ_CP004372_1_2198498_2197077 or NZ_CP004372_1_3537403_3535997 or NZ_CP004372_1_561563_560139 or NZ_CP004372_1_776122_774692.

phenylacetate degradation II (anaerobic)
- ATP + CoA + PACT -> PPi + 2 H+ + AMP + Phenylacetyl-CoA in the cytosol. Phenylacetate:CoA ligase (EC 6.2.1.30, 6.2.1.21), no gene assigned.

penicillin G and penicillin V biosynthesis
- ATP + CoA + PACT -> PPi + 2 H+ + AMP + Phenylacetyl-CoA in the cytosol. Phenylacetate:CoA ligase (EC 6.2.1.30, 6.2.1.21), no gene assigned.

glycine betaine biosynthesis III (plants)
- H2O + Betaine aldehyde + NAD -> 2 H+ + NADH + BET in the cytosol. p-cumic alcohol:NAD+ oxidoreductase (EC 1.2.1.8), encoded by NZ_CP004372_1_107631_106252 or NZ_CP004372_1_1262262_1260847 or NZ_CP004372_1_1425931_1427523 or NZ_CP004372_1_1632611_1631493 or NZ_CP004372_1_2197065_2195413 or NZ_CP004372_1_2198510_2197071 or NZ_CP004372_1_2980606_2982090 or NZ_CP004372_1_3537424_3536006 or NZ_CP004372_1_561563_560139 or NZ_CP004372_1_776110_774680.
- H2O + Betaine aldehyde + NADP <-> 2 H+ + NADPH + BET in the cytosol. p-Cumic alcohol:NADP+ oxidoreductase (EC 1.2.1.8), encoded by NZ_CP004372_1_107631_106252 or NZ_CP004372_1_1262262_1260847 or NZ_CP004372_1_1425931_1427523 or NZ_CP004372_1_1632611_1631493 or NZ_CP004372_1_2197065_2195413 or NZ_CP004372_1_2198510_2197071 or NZ_CP004372_1_2980606_2982090 or NZ_CP004372_1_3537424_3536006 or NZ_CP004372_1_561563_560139 or NZ_CP004372_1_776110_774680.

glycine betaine biosynthesis II (Gram-positive bacteria)
- H2O + Betaine aldehyde + NAD -> 2 H+ + NADH + BET in the cytosol. p-cumic alcohol:NAD+ oxidoreductase (EC 1.2.1.8), encoded by NZ_CP004372_1_107631_106252 or NZ_CP004372_1_1262262_1260847 or NZ_CP004372_1_1425931_1427523 or NZ_CP004372_1_1632611_1631493 or NZ_CP004372_1_2197065_2195413 or NZ_CP004372_1_2198510_2197071 or NZ_CP004372_1_2980606_2982090 or NZ_CP004372_1_3537424_3536006 or NZ_CP004372_1_561563_560139 or NZ_CP004372_1_776110_774680.
- H2O + Betaine aldehyde + NADP <-> 2 H+ + NADPH + BET in the cytosol. p-Cumic alcohol:NADP+ oxidoreductase (EC 1.2.1.8), encoded by NZ_CP004372_1_107631_106252 or NZ_CP004372_1_1262262_1260847 or NZ_CP004372_1_1425931_1427523 or NZ_CP004372_1_1632611_1631493 or NZ_CP004372_1_2197065_2195413 or NZ_CP004372_1_2198510_2197071 or NZ_CP004372_1_2980606_2982090 or NZ_CP004372_1_3537424_3536006 or NZ_CP004372_1_561563_560139 or NZ_CP004372_1_776110_774680.

beta-alanine biosynthesis IV
- H2O + Betaine aldehyde + NAD -> 2 H+ + NADH + BET in the cytosol. p-cumic alcohol:NAD+ oxidoreductase (EC 1.2.1.8), encoded by NZ_CP004372_1_107631_106252 or NZ_CP004372_1_1262262_1260847 or NZ_CP004372_1_1425931_1427523 or NZ_CP004372_1_1632611_1631493 or NZ_CP004372_1_2197065_2195413 or NZ_CP004372_1_2198510_2197071 or NZ_CP004372_1_2980606_2982090 or NZ_CP004372_1_3537424_3536006 or NZ_CP004372_1_561563_560139 or NZ_CP004372_1_776110_774680.
- H2O + Betaine aldehyde + NADP <-> 2 H+ + NADPH + BET in the cytosol. p-Cumic alcohol:NADP+ oxidoreductase (EC 1.2.1.8), encoded by NZ_CP004372_1_107631_106252 or NZ_CP004372_1_1262262_1260847 or NZ_CP004372_1_1425931_1427523 or NZ_CP004372_1_1632611_1631493 or NZ_CP004372_1_2197065_2195413 or NZ_CP004372_1_2198510_2197071 or NZ_CP004372_1_2980606_2982090 or NZ_CP004372_1_3537424_3536006 or NZ_CP004372_1_561563_560139 or NZ_CP004372_1_776110_774680.

dimethylsulfoniopropanoate degradation I (cleavage)
- DMSP -> H+ + Acrylate + Methyl sulfide in the cytosol. S,S-Dimethyl-beta-propiothetin dimethyl-sulfide-lyase (EC 4.4.1.3), encoded by NZ_CP004372_1_2340050_2340619.

3-chlorobenzoate degradation III (via gentisate)
- H+ + O2 + NADH + 3-Hydroxybenzoate -> H2O + NAD + Gentisate in the cytosol. 3-hydroxybenzoate,NADH:oxygen oxidoreductase (6-hydroxylating) (EC 1.14.13.24), no gene assigned.

gentisate degradation I
- O2 + Gentisate -> H+ + Maleylpyruvate in the cytosol. Gentisate:oxygen 1,2-oxidoreductase (decyclizing) (EC 1.13.11.4), no gene assigned.
- Maleylpyruvate <-> 3-Fumarylpyruvate in the cytosol. 3-Maleylpyruvate cis-trans-isomerase (EC 5.2.1.2), no gene assigned.

salicylate degradation IV
- O2 + Gentisate -> H+ + Maleylpyruvate in the cytosol. Gentisate:oxygen 1,2-oxidoreductase (decyclizing) (EC 1.13.11.4), no gene assigned.

catechol degradation to 2-hydroxypentadienoate II
- H2O + NAD + 2-Hydroxymuconic semialdehyde <-> 2 H+ + NADH + 2-Hydroxymuconate in the cytosol. 2-Hydroxymuconate semialdehyde:NAD+ 6-oxidoreductase (EC 1.2.1.85), encoded by NZ_CP004372_1_1632653_1631511 or NZ_CP004372_1_2198513_2197098 or NZ_CP004372_1_3537427_3536000 or NZ_CP004372_1_776110_774680.

protocatechuate degradation III (para-cleavage pathway)
- H2O + NAD + 2-Hydroxymuconic semialdehyde <-> 2 H+ + NADH + 2-Hydroxymuconate in the cytosol. 2-Hydroxymuconate semialdehyde:NAD+ 6-oxidoreductase (EC 1.2.1.85), encoded by NZ_CP004372_1_1632653_1631511 or NZ_CP004372_1_2198513_2197098 or NZ_CP004372_1_3537427_3536000 or NZ_CP004372_1_776110_774680.

4-amino-3-hydroxybenzoate degradation
- H2O + NAD + 2-Hydroxymuconic semialdehyde <-> 2 H+ + NADH + 2-Hydroxymuconate in the cytosol. 2-Hydroxymuconate semialdehyde:NAD+ 6-oxidoreductase (EC 1.2.1.85), encoded by NZ_CP004372_1_1632653_1631511 or NZ_CP004372_1_2198513_2197098 or NZ_CP004372_1_3537427_3536000 or NZ_CP004372_1_776110_774680.

2,3-dihydroxybenzoate degradation
- H2O + NAD + 2-Hydroxymuconic semialdehyde <-> 2 H+ + NADH + 2-Hydroxymuconate in the cytosol. 2-Hydroxymuconate semialdehyde:NAD+ 6-oxidoreductase (EC 1.2.1.85), encoded by NZ_CP004372_1_1632653_1631511 or NZ_CP004372_1_2198513_2197098 or NZ_CP004372_1_3537427_3536000 or NZ_CP004372_1_776110_774680.

phenylmercury acetate degradation
- H+ + NADPH + Hg2+ -> NADP + Hg in the cytosol. Hg:NADP+ oxidoreductase (EC 1.16.1.1), encoded by NZ_CP004372_1_1569296_1570564 or NZ_CP004372_1_1679567_1680949 or NZ_CP004372_1_2497573_2498949.

L-methionine salvage from L-homocysteine
- Homocysteine + BET -> L-Methionine + Dimethylglycine in the cytosol. Trimethylaminoacetate:L-homosysteine S-methyltransferase (EC 2.1.1.5), encoded by NZ_CP004372_1_2466753_2465794.
- 5-Methyltetrahydropteroyltri-L-glutamate + Selenohomocysteine <-> Tetrahydropteroyltri-L-glutamate + Selenomethionine in the cytosol. 5-methyltetrahydropteroyltri-L-glutamate:L-selenohomocysteine Se-methyltransferase (EC 2.1.1.14), no gene assigned.

L-ascorbate biosynthesis III
- H+ + FAD + Sorbitol -> FADH2 + L-Sorbose in the cytosol. D-Sorbitol:(acceptor) 1-oxidoreductase (EC 1.1.99.21), encoded by NZ_CP004372_1_3542974_3542171 or NZ_CP004372_1_3546060_3546842.

2-keto-L-gulonate biosynthesis
- H+ + FAD + Sorbitol -> FADH2 + L-Sorbose in the cytosol. D-Sorbitol:(acceptor) 1-oxidoreductase (EC 1.1.99.21), encoded by NZ_CP004372_1_3542974_3542171 or NZ_CP004372_1_3546060_3546842.

D-altritol and galactitol degradation
- NAD + Dulcose <-> H+ + NADH + D-Tagatose in the cytosol. Galactitol:NAD+ 2-oxidoreductase (EC 1.1.1.16), encoded by NZ_CP004372_1_708443_707679.

naphthalene degradation (aerobic)
- H2O + NAD + Salicylaldehyde <-> 2 H+ + NADH + SALC in the cytosol. salicylaldehyde:NAD+ oxidoreductase (EC 1.2.1.65), encoded by NZ_CP004372_1_2198510_2197071 or NZ_CP004372_1_3537427_3536000 or NZ_CP004372_1_561563_560139.

carbaryl degradation
- H2O + NAD + Salicylaldehyde <-> 2 H+ + NADH + SALC in the cytosol. salicylaldehyde:NAD+ oxidoreductase (EC 1.2.1.65), encoded by NZ_CP004372_1_2198510_2197071 or NZ_CP004372_1_3537427_3536000 or NZ_CP004372_1_561563_560139.

(R,R)-butanediol degradation
- NAD + BDOH <-> H+ + NADH + ACTN in the cytosol. (R,R)-Butane-2,3-diol:NAD+ oxidoreductase (EC 1.1.1.4, 1.1.1.74), no gene assigned.

(R,R)-butanediol biosynthesis
- NAD + BDOH <-> H+ + NADH + ACTN in the cytosol. (R,R)-Butane-2,3-diol:NAD+ oxidoreductase (EC 1.1.1.4, 1.1.1.74), no gene assigned.

5-hydroxymethylfurfural degradation
- ATP + CoA + 2-Furoate -> PPi + AMP + 2-Furoyl-CoA in the cytosol. 2-Furoate:CoA ligase (AMP-forming) (EC 6.2.1.31), no gene assigned.

furfural degradation
- ATP + CoA + 2-Furoate -> PPi + AMP + 2-Furoyl-CoA in the cytosol. 2-Furoate:CoA ligase (AMP-forming) (EC 6.2.1.31), no gene assigned.

gallate biosynthesis
- 5-Dehydroquinate -> H2O + 3-Dehydroshikimate in the cytosol. 3-Dehydroquinate hydro-lyase (EC 4.2.1.10), no gene assigned.

quinate degradation I
- 5-Dehydroquinate -> H2O + 3-Dehydroshikimate in the cytosol. 3-Dehydroquinate hydro-lyase (EC 4.2.1.10), no gene assigned.

8-amino-7-oxononanoate biosynthesis III
- H+ + L-Alanine + Pimeloyl-CoA -> CO2 + CoA + 8-Amino-7-oxononanoate in the cytosol. 6-Carboxyhexanoyl-CoA:L-alanine C-carboxyhexanoyltransferase (decarboxylating) (EC 2.3.1.47), encoded by NZ_CP004372_1_1098697_1099908 or NZ_CP004372_1_2960900_2959692.

8-amino-7-oxononanoate biosynthesis II
- H+ + L-Alanine + Pimeloyl-CoA -> CO2 + CoA + 8-Amino-7-oxononanoate in the cytosol. 6-Carboxyhexanoyl-CoA:L-alanine C-carboxyhexanoyltransferase (decarboxylating) (EC 2.3.1.47), encoded by NZ_CP004372_1_1098697_1099908 or NZ_CP004372_1_2960900_2959692.

galactitol degradation
- ATP + D-Tagatose 6-phosphate -> H+ + ADP + D-Tagatose 1,6-biphosphate in the cytosol. ATP:D-tagatose-6-phosphate 1-phosphotransferase (EC 2.7.1.11), no gene assigned.

lactose and galactose degradation I
- ATP + D-Tagatose 6-phosphate -> H+ + ADP + D-Tagatose 1,6-biphosphate in the cytosol. ATP:D-tagatose-6-phosphate 1-phosphotransferase (EC 2.7.1.11), no gene assigned.

fructose degradation
- ATP + D-Tagatose 6-phosphate -> H+ + ADP + D-Tagatose 1,6-biphosphate in the cytosol. ATP:D-tagatose-6-phosphate 1-phosphotransferase (EC 2.7.1.11), no gene assigned.

N-acetyl-D-galactosamine degradation
- ATP + D-Tagatose 6-phosphate -> H+ + ADP + D-Tagatose 1,6-biphosphate in the cytosol. ATP:D-tagatose-6-phosphate 1-phosphotransferase (EC 2.7.1.11), no gene assigned.

D-galactosamine and N-acetyl-D-galactosamine degradation
- ATP + D-Tagatose 6-phosphate -> H+ + ADP + D-Tagatose 1,6-biphosphate in the cytosol. ATP:D-tagatose-6-phosphate 1-phosphotransferase (EC 2.7.1.11), no gene assigned.

indolmycin biosynthesis
- L-Glutamate5-semialdehyde -> H2O + H+ + 1-Pyrroline-5-carboxylate in the cytosol. L-glutamate 5-semialdehyde dehydratase (spontaneous), no gene assigned.

hydroxymethylpyrimidine salvage
- ATP + Toxopyrimidine -> H+ + ADP + 4-Amino-5-phosphomethyl-2-methylpyrimidine in the cytosol. ATP:4-amino-5-hydroxymethyl-2-methylpyrimidine 5-phosphotransferase (EC 2.7.1.49), encoded by NZ_CP004372_1_3389831_3389049.
- H+ + ATP + 4-Amino-5-phosphomethyl-2-methylpyrimidine <-> ADP + 4-Amino-2-methyl-5-diphosphomethylpyrimidine in the cytosol. ATP:4-amino-2-methyl-5-phosphomethylpyrimidine phosphotransferase (EC 2.7.4.7), encoded by NZ_CP004372_1_3389831_3389049.

thiamine salvage IV (yeast)
- ATP + Toxopyrimidine -> H+ + ADP + 4-Amino-5-phosphomethyl-2-methylpyrimidine in the cytosol. ATP:4-amino-5-hydroxymethyl-2-methylpyrimidine 5-phosphotransferase (EC 2.7.1.49), encoded by NZ_CP004372_1_3389831_3389049.
- H+ + ATP + 4-Amino-5-phosphomethyl-2-methylpyrimidine <-> ADP + 4-Amino-2-methyl-5-diphosphomethylpyrimidine in the cytosol. ATP:4-amino-2-methyl-5-phosphomethylpyrimidine phosphotransferase (EC 2.7.4.7), encoded by NZ_CP004372_1_3389831_3389049.

6-hydroxymethyl-dihydropterin diphosphate biosynthesis II (Methanocaldococcus)
- Dihydroneopterin -> Glycolaldehyde + 6-hydroxymethyl dihydropterin in the cytosol. 2-amino-4-hydroxy-6-(D-erythro-1,2,3-trihydroxypropyl)-7,8-dihydropteridine glycolaldehyde-lyase (EC 4.1.2.25), no gene assigned.

5-nitroanthranilate degradation
- Maleylpyruvate <-> 3-Fumarylpyruvate in the cytosol. 3-Maleylpyruvate cis-trans-isomerase (EC 5.2.1.2), no gene assigned.

4-nitrotoluene degradation II
- H2O + NAD + 2-Aminomuconate semialdehyde <-> 3 H+ + NADH + o-Aminomuconate in the cytosol. 2-Aminomuconate semialdehyde:NAD+ 6-oxidoreductase (EC 1.2.1.32), encoded by NZ_CP004372_1_2198501_2197080 or NZ_CP004372_1_3537424_3536006 or NZ_CP004372_1_561563_560139 or NZ_CP004372_1_776110_774680.
- H2O + NAD + 2-Hydroxy-5-methyl-cis,cis-muconic semialdehyde <-> 2 H+ + NADH + 2-Hydroxy-5-methyl-cis,cis-muconate in the cytosol. 2-hydroxy-5-methyl-cis,cis-muconic semialdehyde:NAD+ 6-oxidoreductase (EC 1.2.1.32), encoded by NZ_CP004372_1_2198501_2197080 or NZ_CP004372_1_3537424_3536006 or NZ_CP004372_1_561563_560139 or NZ_CP004372_1_776110_774680.

4-chloronitrobenzene degradation
- H2O + NAD + 2-Aminomuconate semialdehyde <-> 3 H+ + NADH + o-Aminomuconate in the cytosol. 2-Aminomuconate semialdehyde:NAD+ 6-oxidoreductase (EC 1.2.1.32), encoded by NZ_CP004372_1_2198501_2197080 or NZ_CP004372_1_3537424_3536006 or NZ_CP004372_1_561563_560139 or NZ_CP004372_1_776110_774680.
- H2O + NAD + 2-Hydroxy-5-methyl-cis,cis-muconic semialdehyde <-> 2 H+ + NADH + 2-Hydroxy-5-methyl-cis,cis-muconate in the cytosol. 2-hydroxy-5-methyl-cis,cis-muconic semialdehyde:NAD+ 6-oxidoreductase (EC 1.2.1.32), encoded by NZ_CP004372_1_2198501_2197080 or NZ_CP004372_1_3537424_3536006 or NZ_CP004372_1_561563_560139 or NZ_CP004372_1_776110_774680.

2-amino-3-carboxymuconate semialdehyde degradation to glutaryl-CoA
- H2O + NAD + 2-Aminomuconate semialdehyde <-> 3 H+ + NADH + o-Aminomuconate in the cytosol. 2-Aminomuconate semialdehyde:NAD+ 6-oxidoreductase (EC 1.2.1.32), encoded by NZ_CP004372_1_2198501_2197080 or NZ_CP004372_1_3537424_3536006 or NZ_CP004372_1_561563_560139 or NZ_CP004372_1_776110_774680.
- H2O + NAD + 2-Hydroxy-5-methyl-cis,cis-muconic semialdehyde <-> 2 H+ + NADH + 2-Hydroxy-5-methyl-cis,cis-muconate in the cytosol. 2-hydroxy-5-methyl-cis,cis-muconic semialdehyde:NAD+ 6-oxidoreductase (EC 1.2.1.32), encoded by NZ_CP004372_1_2198501_2197080 or NZ_CP004372_1_3537424_3536006 or NZ_CP004372_1_561563_560139 or NZ_CP004372_1_776110_774680.

2-amino-3-carboxymuconate semialdehyde degradation to 2-hydroxypentadienoate
- H2O + NAD + 2-Aminomuconate semialdehyde <-> 3 H+ + NADH + o-Aminomuconate in the cytosol. 2-Aminomuconate semialdehyde:NAD+ 6-oxidoreductase (EC 1.2.1.32), encoded by NZ_CP004372_1_2198501_2197080 or NZ_CP004372_1_3537424_3536006 or NZ_CP004372_1_561563_560139 or NZ_CP004372_1_776110_774680.
- H2O + NAD + 2-Hydroxy-5-methyl-cis,cis-muconic semialdehyde <-> 2 H+ + NADH + 2-Hydroxy-5-methyl-cis,cis-muconate in the cytosol. 2-hydroxy-5-methyl-cis,cis-muconic semialdehyde:NAD+ 6-oxidoreductase (EC 1.2.1.32), encoded by NZ_CP004372_1_2198501_2197080 or NZ_CP004372_1_3537424_3536006 or NZ_CP004372_1_561563_560139 or NZ_CP004372_1_776110_774680.

2-aminophenol degradation
- H2O + NAD + 2-Aminomuconate semialdehyde <-> 3 H+ + NADH + o-Aminomuconate in the cytosol. 2-Aminomuconate semialdehyde:NAD+ 6-oxidoreductase (EC 1.2.1.32), encoded by NZ_CP004372_1_2198501_2197080 or NZ_CP004372_1_3537424_3536006 or NZ_CP004372_1_561563_560139 or NZ_CP004372_1_776110_774680.
- H2O + NAD + 2-Hydroxy-5-methyl-cis,cis-muconic semialdehyde <-> 2 H+ + NADH + 2-Hydroxy-5-methyl-cis,cis-muconate in the cytosol. 2-hydroxy-5-methyl-cis,cis-muconic semialdehyde:NAD+ 6-oxidoreductase (EC 1.2.1.32), encoded by NZ_CP004372_1_2198501_2197080 or NZ_CP004372_1_3537424_3536006 or NZ_CP004372_1_561563_560139 or NZ_CP004372_1_776110_774680.

limonene degradation III (to perillate)
- NAD + Perillyl alcohol <-> H+ + NADH + Perillaldehyde in the cytosol. Perillyl-alcohol:NAD+ oxidoreductase (EC 1.1.1.144), no gene assigned.

mimosine biosynthesis
- O-Acetyl-L-serine + 3,4-Dihydroxypyridine <-> 2 H+ + Acetate + 3-(3,4-Dihydroxypyridin-1-yl)-L-alanine in the cytosol. O3-Acetyl-L-serine acetate-lyase (adding 3,4-dihydroxypyridin-1-yl) (EC 2.5.1.52), no gene assigned.

L-serine biosynthesis I
- 2-Oxoglutarate + phosphoserine <-> L-Glutamate + 3-Phosphonooxypyruvate in the cytosol. 3-Phosphoserine:2-oxoglutarate aminotransferase (EC 2.6.1.52), no gene assigned.
- 2-Oxoglutarate + 4-(Phosphonooxy)-threonine <-> L-Glutamate + 2-Oxo-3-hydroxy-4-phosphobutanoate in the cytosol. O-Phospho-4-hydroxy-L-threonine:2-oxoglutarate aminotransferase (EC 2.6.1.52), no gene assigned.

L-arginine degradation II (AST pathway)
- 2-Oxoglutarate + N2-Succinyl-L-ornithine <-> L-Glutamate + N-Succinyl-L-glutamate 5-semialdehyde in the cytosol. N2-succinyl-L-ornithine:2-oxoglutarate 5-aminotransferase (EC 2.6.1.81), encoded by NZ_CP004372_1_1843571_1842417.

S-methyl-5-thio-alpha-D-ribose 1-phosphate degradation I
- methylthioribose-1-phosphate <-> methylthioribulose-1-phosphate in the cytosol. 5-Methylthio-5-deoxy-D-ribose-1-phosphate ketol-isomerase (EC 5.3.1.23), encoded by NZ_CP004372_1_3119109_3120197.
- 5-Deoxyribose-1-phosphate <-> 5-deoxy-D-ribulose-1-phosphate-c0 in the cytosol. S-methyl-5-thioribose-1-phosphate isomerase (EC 5.3.1.23), encoded by NZ_CP004372_1_3119109_3120197.

ergosterol biosynthesis I
- S-Adenosyl-L-methionine + Zymosterol -> H+ + S-Adenosyl-homocysteine + Fecosterol in the cytosol. S-Adenosyl-L-methionine:zymosterol C-methyltransferase (EC 2.1.1.41), encoded by NZ_CP004372_1_246457_247671.
- S-Adenosyl-L-methionine + Cycloartenol -> H+ + S-Adenosyl-homocysteine + 24-Methylenecycloartanol in the cytosol. rxn07312 (EC 2.1.1.41), encoded by NZ_CP004372_1_246457_247671.

24-epi-campesterol, fucosterol, and clionasterol biosynthesis (diatoms)
- S-Adenosyl-L-methionine + Zymosterol -> H+ + S-Adenosyl-homocysteine + Fecosterol in the cytosol. S-Adenosyl-L-methionine:zymosterol C-methyltransferase (EC 2.1.1.41), encoded by NZ_CP004372_1_246457_247671.
- S-Adenosyl-L-methionine + Cycloartenol -> H+ + S-Adenosyl-homocysteine + 24-Methylenecycloartanol in the cytosol. rxn07312 (EC 2.1.1.41), encoded by NZ_CP004372_1_246457_247671.

CMP-N-acetylneuraminate biosynthesis I (eukaryotes)
- H2O + H+ + Phosphoenolpyruvate + N-Acetylmannosamine 6-phosphate -> Phosphate + N-Acetylneuraminate 9-phosphate in the cytosol. phosphoenolpyruvate:N-acetyl-D-mannosamine-6-phosphate C-(1-carboxyvinyl)transferase (phosphate-hydrolysing, 2-carboxy-2-oxoethyl-forming) (EC 2.5.1.56, 4.1.3.19), encoded by NZ_CP004372_1_2435003_2433366.

4-amino-2-methyl-5-diphosphomethylpyrimidine biosynthesis
- H+ + ATP + 4-Amino-5-phosphomethyl-2-methylpyrimidine <-> ADP + 4-Amino-2-methyl-5-diphosphomethylpyrimidine in the cytosol. ATP:4-amino-2-methyl-5-phosphomethylpyrimidine phosphotransferase (EC 2.7.4.7), encoded by NZ_CP004372_1_3389831_3389049.

arachidonate metabolites biosynthesis
- NAD + 15(S)-HETE <-> H+ + NADH + 15-OxoETE in the cytosol. (15S)-15-Hydroxy-5,8,11-cis-13-trans-icosatetraenoate:NAD+ 15-oxidoreductase (EC 1.1.1.232), encoded by NZ_CP004372_1_2085951_2087117.
- NADP + 15(S)-HETE <-> H+ + NADPH + 15-OxoETE in the cytosol. (15S)-15-Hydroxy-5,8,11-cis-13-trans-icosatetraenoate:NADP+ 15-oxidoreductase (EC 1.1.1.232), encoded by NZ_CP004372_1_2085951_2087117.

PWY-8410
- NAD + 15(S)-HETE <-> H+ + NADH + 15-OxoETE in the cytosol. (15S)-15-Hydroxy-5,8,11-cis-13-trans-icosatetraenoate:NAD+ 15-oxidoreductase (EC 1.1.1.232), encoded by NZ_CP004372_1_2085951_2087117.
- NADP + 15(S)-HETE <-> H+ + NADPH + 15-OxoETE in the cytosol. (15S)-15-Hydroxy-5,8,11-cis-13-trans-icosatetraenoate:NADP+ 15-oxidoreductase (EC 1.1.1.232), encoded by NZ_CP004372_1_2085951_2087117.

PWY-8411
- NAD + 15(S)-HETE <-> H+ + NADH + 15-OxoETE in the cytosol. (15S)-15-Hydroxy-5,8,11-cis-13-trans-icosatetraenoate:NAD+ 15-oxidoreductase (EC 1.1.1.232), encoded by NZ_CP004372_1_2085951_2087117.
- NADP + 15(S)-HETE <-> H+ + NADPH + 15-OxoETE in the cytosol. (15S)-15-Hydroxy-5,8,11-cis-13-trans-icosatetraenoate:NADP+ 15-oxidoreductase (EC 1.1.1.232), encoded by NZ_CP004372_1_2085951_2087117.

Kdo transfer to lipid IVA I
- CMP-KDO + Lipid IV(A) -> H+ + CMP + KDO-lipid IV(A) in the cytosol. CMP-3-deoxy-D-manno-oct-2-ulosonate:lipid IVA 3-deoxy-D-manno-oct-2-ulosonate transferase (EC 2.4.99.12), no gene assigned.
- CMP-KDO + KDO-lipid IV(A) -> H+ + CMP + kdo2-lipid iva in the cytosol. CMP-3-deoxy-D-manno-oct-2-ulosonate:(KDO)-lipid IVA 3-deoxy-D-manno-oct-2-ulosonate transferase (EC 2.4.99.13), no gene assigned.

Kdo transfer to lipid IVA (Brucella)
- CMP-KDO + Lipid IV(A) -> H+ + CMP + KDO-lipid IV(A) in the cytosol. CMP-3-deoxy-D-manno-oct-2-ulosonate:lipid IVA 3-deoxy-D-manno-oct-2-ulosonate transferase (EC 2.4.99.12), no gene assigned.
- CMP-KDO + KDO-lipid IV(A) -> H+ + CMP + kdo2-lipid iva in the cytosol. CMP-3-deoxy-D-manno-oct-2-ulosonate:(KDO)-lipid IVA 3-deoxy-D-manno-oct-2-ulosonate transferase (EC 2.4.99.13), no gene assigned.

Kdo transfer to lipid IVA (H. pylori)
- CMP-KDO + Lipid IV(A) -> H+ + CMP + KDO-lipid IV(A) in the cytosol. CMP-3-deoxy-D-manno-oct-2-ulosonate:lipid IVA 3-deoxy-D-manno-oct-2-ulosonate transferase (EC 2.4.99.12), no gene assigned.
- CMP-KDO + KDO-lipid IV(A) -> H+ + CMP + kdo2-lipid iva in the cytosol. CMP-3-deoxy-D-manno-oct-2-ulosonate:(KDO)-lipid IVA 3-deoxy-D-manno-oct-2-ulosonate transferase (EC 2.4.99.13), no gene assigned.

Kdo transfer to lipid IVA II
- CMP-KDO + Lipid IV(A) -> H+ + CMP + KDO-lipid IV(A) in the cytosol. CMP-3-deoxy-D-manno-oct-2-ulosonate:lipid IVA 3-deoxy-D-manno-oct-2-ulosonate transferase (EC 2.4.99.12), no gene assigned.

Kdo transfer to lipid IVA (P. putida)
- CMP-KDO + Lipid IV(A) -> H+ + CMP + KDO-lipid IV(A) in the cytosol. CMP-3-deoxy-D-manno-oct-2-ulosonate:lipid IVA 3-deoxy-D-manno-oct-2-ulosonate transferase (EC 2.4.99.12), no gene assigned.
- CMP-KDO + KDO-lipid IV(A) -> H+ + CMP + kdo2-lipid iva in the cytosol. CMP-3-deoxy-D-manno-oct-2-ulosonate:(KDO)-lipid IVA 3-deoxy-D-manno-oct-2-ulosonate transferase (EC 2.4.99.13), no gene assigned.

Kdo transfer to lipid IVA (P. gingivalis)
- CMP-KDO + Lipid IV(A) -> H+ + CMP + KDO-lipid IV(A) in the cytosol. CMP-3-deoxy-D-manno-oct-2-ulosonate:lipid IVA 3-deoxy-D-manno-oct-2-ulosonate transferase (EC 2.4.99.12), no gene assigned.
- CMP-KDO + KDO-lipid IV(A) -> H+ + CMP + kdo2-lipid iva in the cytosol. CMP-3-deoxy-D-manno-oct-2-ulosonate:(KDO)-lipid IVA 3-deoxy-D-manno-oct-2-ulosonate transferase (EC 2.4.99.13), no gene assigned.

Kdo transfer to lipid IVA (Vibrio cholerae serogroup O1 El Tor)
- CMP-KDO + Lipid IV(A) -> H+ + CMP + KDO-lipid IV(A) in the cytosol. CMP-3-deoxy-D-manno-oct-2-ulosonate:lipid IVA 3-deoxy-D-manno-oct-2-ulosonate transferase (EC 2.4.99.12), no gene assigned.

Kdo transfer to lipid IVA (generic)
- CMP-KDO + Lipid IV(A) -> H+ + CMP + KDO-lipid IV(A) in the cytosol. CMP-3-deoxy-D-manno-oct-2-ulosonate:lipid IVA 3-deoxy-D-manno-oct-2-ulosonate transferase (EC 2.4.99.12), no gene assigned.
- CMP-KDO + KDO-lipid IV(A) -> H+ + CMP + kdo2-lipid iva in the cytosol. CMP-3-deoxy-D-manno-oct-2-ulosonate:(KDO)-lipid IVA 3-deoxy-D-manno-oct-2-ulosonate transferase (EC 2.4.99.13), no gene assigned.

proline to cytochrome bo oxidase electron transfer
- 2 H+ + NADH + 4-Hydroxy-L-glutamate <-> H2O + NAD + L-4-Hydroxyglutamatesemialdehyde in the cytosol. L-erythro-4-Hydroxyglutamate:NAD+ oxidoreductase (EC 1.5.5.2), encoded by NZ_CP004372_1_2198498_2197077 or NZ_CP004372_1_2948717_2951722 or NZ_CP004372_1_3537424_3536006 or NZ_CP004372_1_776110_774680.
- L-Proline + Ubiquinone-8 -> H+ + 1-Pyrroline-5-carboxylate + Ubiquinol-8 in the cytosol. proline oxidase (EC 1.5.5.2), encoded by NZ_CP004372_1_2948717_2951722.

(5R)-carbapenem carboxylate biosynthesis
- 2 H+ + NADH + 4-Hydroxy-L-glutamate <-> H2O + NAD + L-4-Hydroxyglutamatesemialdehyde in the cytosol. L-erythro-4-Hydroxyglutamate:NAD+ oxidoreductase (EC 1.5.5.2), encoded by NZ_CP004372_1_2198498_2197077 or NZ_CP004372_1_2948717_2951722 or NZ_CP004372_1_3537424_3536006 or NZ_CP004372_1_776110_774680.
- L-Proline + Ubiquinone-8 -> H+ + 1-Pyrroline-5-carboxylate + Ubiquinol-8 in the cytosol. proline oxidase (EC 1.5.5.2), encoded by NZ_CP004372_1_2948717_2951722.

adenosylcobinamide-GDP biosynthesis from cobyrinate a,c-diamide
- 4 H2O + 4 ATP + 4 L-Glutamine + Adenosyl cobyrinate diamide -> 4 Phosphate + 4 H+ + 4 ADP + 4 L-Glutamate + Adenosylcobyric acid in the cytosol. adenosylcobyric acid synthase (glutamine-hydrolysing) (EC 6.3.5.10), encoded by NZ_CP004372_1_2066771_2068207 or NZ_CP004372_1_2068255_2069655 or NZ_CP004372_1_2075716_2074550.

4-toluenesulfonate degradation I
- NAD + 4-Sulfobenzyl alcohol <-> H+ + NADH + 4-Sulfobenzaldehyde in the cytosol. 4-(hydroxymethyl)benzenesulfonate:NAD+ oxidoreductase (EC 1.1.1.257), encoded by NZ_CP004372_1_1262262_1260847 or NZ_CP004372_1_2198498_2197077 or NZ_CP004372_1_3537424_3536006 or NZ_CP004372_1_561563_560139 or NZ_CP004372_1_776140_774698.
- H2O + NAD + 4-Sulfobenzaldehyde <-> 2 H+ + NADH + 4-Sulfobenzoate in the cytosol. 4-formylbenzenesulfonate:NAD+ oxidoreductase (EC 1.2.1.62), encoded by NZ_CP004372_1_1630383_1629646.

2-chloroacrylate degradation I
- H2O + Chloroacetic acid <-> H+ + Glycolate + Cl- in the cytosol. Chloroacetic acid halidohydrolase (EC 3.8.1.2), no gene assigned.
- H2O + (S)-2-Haloacid <-> 2 H+ + Halide + (R)-2-Hydroxyacid in the cytosol. (S)-2-haloacid halidohydrolase (EC 3.8.1.2), no gene assigned.

benzoyl-CoA degradation II (anaerobic)
- NAD + 3-Hydroxypimelyl-CoA <-> H+ + NADH + 3-Ketopimelyl-CoA in the cytosol. 3-hydroxypimeloyl-CoA:NAD+ oxidoreductase (EC 1.1.1.259), no gene assigned.

benzoyl-CoA degradation III (anaerobic)
- NAD + 3-Hydroxypimelyl-CoA <-> H+ + NADH + 3-Ketopimelyl-CoA in the cytosol. 3-hydroxypimeloyl-CoA:NAD+ oxidoreductase (EC 1.1.1.259), no gene assigned.
- NADH + 6-Carboxyhex-2-enoyl-CoA -> NAD + Pimeloyl-CoA in the cytosol. pimeloyl-CoA:NAD+ oxidoreductase (EC 1.3.1.62), encoded by NZ_CP004372_1_2205325_2204147.